Streptomycin biosynthesis in Lactobacillus hominis DSM 23910 = CRBIP 24.179
Subsystem of 872328.3 (emmamglass/ProbioticsAndWomensHealth), a genome-scale metabolic model of Lactobacillus hominis DSM 23910 = CRBIP 24.179. It holds 5 reactions and 8 genes.
The model file names no subsystems; reactions are grouped by the subsystem or pathway that their identifiers have in BiGG, VMH, KEGG or MetaCyc, so a group may be only a fragment of its pathway.
The model names genes by KEGG entries, such as bcai:K788_0008483. These are probably homologs, not this organism's own genes.

- D-Glucose + ATP <=> ADP + H+ + D-glucose-6-phosphate in the cytosol. Hexokinase (EC 2.7.1.1, 2.7.1.2), encoded by bcai:K788_0008483 or ptx:ABW99_20025 or ljo:LJ_0195 or myl:C3E77_01360.
- Glucose-1-phosphate + TTP <=> PPi + dTDPglucose in the cytosol. Dttp:Alpha-D-Glucose-1-Phosphate Thymidylyltransferase (EC 2.7.7.24), encoded by ljn:T285_05535.
- dTDPglucose => dTDP-4-oxo-6-deoxy-D-glucose + H2O in the cytosol. Dtdp-Glucose 4,6-Dehydratase (EC 4.2.1.46), encoded by lpw:LpgJCM5343_11190.
- dTDP-4-oxo-6-deoxy-D-glucose <=> dTDP-4-oxo-L-rhamnose in the cytosol. dTDP-4-dehydro-6-deoxy-D-glucose 3,5-epimerase (EC 5.1.3.13), encoded by ljo:LJ_1051.
- dTDP-4-oxo-L-rhamnose + NADPH + H+ <=> dTDP-rhamnose + NADP in the cytosol. Dtdp-4-Dehydrorhamnose Reductase (EC 1.1.1.133), encoded by lpw:LpgJCM5343_11160.